A KEGG organism pathway
Organism: Ureaplasma parvum serovar 3 ATCC 27815 (Prokaryotes > Bacteria > Mycoplasmatota > Ureaplasma)
Genes are placed on KEGG's reference pathway by orthology. The organism may not use every step.

[Reaction sequence 1]
1) Acetyl-CoA <=> Acetyl phosphate. Acetyl-CoA + Orthophosphate <=> CoA + Acetyl phosphate (R00230, EC 2.3.1.8). Catalysed by phosphate acetyltransferase: UPA3_0065.
2) Acetyl phosphate <=> Acetate. ATP + Acetate <=> ADP + Acetyl phosphate (R00315, EC 2.7.2.1). Catalysed by acetate kinase: ackA (UPA3_0502).

[Further reactions]
- Formate + Tetrahydrofolate => 10-Formyltetrahydrofolate. Tetrahydrofolate + Formate + ATP <=> ADP + Orthophosphate + 10-Formyltetrahydrofolate (R00943, EC 6.3.4.3). Catalysed by formate--tetrahydrofolate ligase: fhs (UPA3_0228).
- 10-Formyltetrahydrofolate => 5,10-Methenyltetrahydrofolate. 5,10-Methenyltetrahydrofolate + H2O <=> 10-Formyltetrahydrofolate + H+ (R01655, EC 3.5.4.9). Catalysed by methylenetetrahydrofolate dehydrogenase (NADP+) / methenyltetrahydrofolate cyclohydrolase: UPA3_0353.
- 5,10-Methenyltetrahydrofolate => 5,10-Methylenetetrahydrofolate. 5,10-Methylenetetrahydrofolate + NADP+ <=> 5,10-Methenyltetrahydrofolate + NADPH (R01220, EC 1.5.1.5). Catalysed by methylenetetrahydrofolate dehydrogenase (NADP+) / methenyltetrahydrofolate cyclohydrolase: UPA3_0353.

This pathway is Carbon fixation pathways in prokaryotes - Ureaplasma parvum serovar 3 ATCC 27815.
KEGG pathway upa00720
Class: Metabolism > Energy metabolism

[Modules complete in this genome]
- Phosphate acetyltransferase-acetate kinase pathway, acetyl-CoA => acetate (M00579)
